Transport, Inner Membrane in Escherichia coli (genome 562.48216) (part 1 of 2)
Subsystem of BiGGr 562_48216, a genome-scale metabolic model of Escherichia coli (genome 562.48216). It holds 301 reactions and 253 genes.
The model file names no subsystems; reactions are grouped by the subsystem or pathway that their identifiers have in BiGG, VMH, KEGG or MetaCyc, so a group may be only a fragment of its pathway.

1. sucrose transport via PEP:Pyr  (periplasm) (SUCptspp)
   phosphonatoenolpyruvate [cytosol] + sucrose [periplasm] => pyruvate [cytosol] + sucrose 6(F)-phosphate(2-) [cytosol]
   Genes: DMHIMHME_01366 and DMHIMHME_01368 and DMHIMHME_01367 and DMHIMHME_01356

2. pyruvate reversible transport via proton symport (periplasm) (PYRt2rpp)
   hydron [periplasm] + pyruvate [periplasm] <=> hydron [cytosol] + pyruvate [cytosol]

3. 2-oxoglutarate reversible transport via symport (periplasm) (AKGt2rpp)
   2-oxoglutarate(2-) [periplasm] + hydron [periplasm] <=> 2-oxoglutarate(2-) [cytosol] + hydron [cytosol]
   Genes: DMHIMHME_01220

4. L-tryptophan reversible transport via proton symport (periplasm) (TRPt2rpp)
   hydron [periplasm] + L-tryptophan zwitterion [periplasm] <=> hydron [cytosol] + L-tryptophan zwitterion [cytosol]
   Genes: DMHIMHME_00554 or DMHIMHME_04791 or DMHIMHME_03868

5. L-tyrosine reversible transport via proton symport (periplasm) (TYRt2rpp)
   hydron [periplasm] + L-tyrosine [periplasm] <=> hydron [cytosol] + L-tyrosine [cytosol]
   Genes: DMHIMHME_01961 or DMHIMHME_03868

6. Xanthosine transport via proton symport (periplasm) (XTSNt2rpp)
   hydron [periplasm] + xanthosine [periplasm] <=> hydron [cytosol] + xanthosine [cytosol]
   Genes: DMHIMHME_01378

7. acetoacetate transport via proton symport  (periplasm) (ACACt2pp)
   acetoacetate [periplasm] + hydron [periplasm] <=> acetoacetate [cytosol] + hydron [cytosol]
   Genes: DMHIMHME_01548

8. L-arabinose transport via proton symport (periplasm) (ARBt2rpp)
   aldehydo-L-arabinose [periplasm] + hydron [periplasm] <=> aldehydo-L-arabinose [cytosol] + hydron [cytosol]
   Genes: DMHIMHME_00969

9. L-arabinose transport via proton antiport (periplasm) (ARBt3ipp)
   aldehydo-L-arabinose [cytosol] + hydron [periplasm] => aldehydo-L-arabinose [periplasm] + hydron [cytosol]
   Genes: DMHIMHME_02296

10. L-arabinose transport via ABC system (periplasm) (ARBabcpp), EC 3.6.3.17
   aldehydo-L-arabinose [periplasm] + ATP(4-) [cytosol] + H2O [cytosol] => ADP(3-) [cytosol] + aldehydo-L-arabinose [cytosol] + hydron [cytosol] + phosphate [cytosol]
   Genes: DMHIMHME_01969 and DMHIMHME_01967 and DMHIMHME_01968

11. adenine transport via proton symport (reversible) (periplasm) (ADEt2rpp)
   adenine [periplasm] + hydron [periplasm] <=> adenine [cytosol] + hydron [cytosol]
   Genes: DMHIMHME_00057 or DMHIMHME_04786 or DMHIMHME_00035

12. allantoin transport in via proton symport (periplasm) (ALLTNt2rpp)
   1-(5-hydroxy-2-oxo-2,3-dihydroimidazol-4-yl)urea [periplasm] + hydron [periplasm] <=> 1-(5-hydroxy-2-oxo-2,3-dihydroimidazol-4-yl)urea [cytosol] + hydron [cytosol]
   Genes: DMHIMHME_03465

13. L-asparagine reversible transport via proton symport (periplasm) (ASNt2rpp)
   L-asparagine [periplasm] + hydron [periplasm] <=> L-asparagine [cytosol] + hydron [cytosol]
   Genes: DMHIMHME_02345

14. L-fucose transport via proton symport (periplasm) (FUCtpp)
   alpha-L-fucose [periplasm] + hydron [periplasm] <=> alpha-L-fucose [cytosol] + hydron [cytosol]
   Genes: DMHIMHME_01044

15. D-galactarte transport via proton symport, reversible (periplasm) (GALCTt2rpp)
   galactarate(2-) [periplasm] + hydron [periplasm] <=> galactarate(2-) [cytosol] + hydron [cytosol]
   Genes: DMHIMHME_01056 or DMHIMHME_00586

16. acetate reversible transport via proton symport (periplasm) (ACt2rpp)
   acetate [periplasm] + hydron [periplasm] <=> acetate [cytosol] + hydron [cytosol]
   Genes: DMHIMHME_03972

17. 2-dehydro-3-deoxy-D-gluconate transport via proton symport, reversible (periplasm) (DDGLCNt2rpp)
   2-dehydro-3-deoxy-D-gluconate [periplasm] + hydron [periplasm] <=> 2-dehydro-3-deoxy-D-gluconate [cytosol] + hydron [cytosol]
   Genes: DMHIMHME_04575

18. Butyrate transport via proton symport, reversible (periplasm) (BUTt2rpp)
   butyrate [periplasm] + hydron [periplasm] <=> butyrate [cytosol] + hydron [cytosol]
   Genes: DMHIMHME_01548

19. L-carnitine outward transport (H+ antiport) (CRNt2rpp)
   (R)-carnitine [periplasm] + hydron [periplasm] <=> (R)-carnitine [cytosol] + hydron [cytosol]
   Genes: DMHIMHME_04342

20. D-carnitine outward transport (H+ antiport) (CRNDt2rpp)
   (S)-carnitine [periplasm] + hydron [periplasm] <=> (S)-carnitine [cytosol] + hydron [cytosol]
   Genes: DMHIMHME_04342

21. L-carnitine/D-carnitine antiporter (periplasm) (CRNt8pp)
   (S)-carnitine [cytosol] + (R)-carnitine [periplasm] => (S)-carnitine [periplasm] + (R)-carnitine [cytosol]
   Genes: DMHIMHME_03941

22. D-carnitine transport via ABC system (periplasm) (CRNDabcpp)
   ATP(4-) [cytosol] + (S)-carnitine [periplasm] + H2O [cytosol] => ADP(3-) [cytosol] + (S)-carnitine [cytosol] + hydron [cytosol] + phosphate [cytosol]
   Genes: DMHIMHME_01168 and DMHIMHME_01170 and DMHIMHME_01169

23. cronobetaine outward transport (H+ antiport) (CTBTt2rpp)
   (E)-4-(trimethylammonio)but-2-enoate [periplasm] + hydron [periplasm] <=> (E)-4-(trimethylammonio)but-2-enoate [cytosol] + hydron [cytosol]
   Genes: DMHIMHME_04342

24. phenylacetaldehyde reversible transport via proton symport (periplasm) (PACALDt2rpp)
   hydron [periplasm] + phenylacetaldehyde [periplasm] <=> hydron [cytosol] + phenylacetaldehyde [cytosol]

25. L-lactate reversible transport via proton symport (periplasm) (L_LACt2rpp)
   hydron [periplasm] + (S)-lactate [periplasm] <=> hydron [cytosol] + (S)-lactate [cytosol]
   Genes: DMHIMHME_00106 or DMHIMHME_00751

26. Indole transport via proton symport, irreversible (periplasm) (INDOLEt2pp)
   hydron [cytosol] + 3H-indole [cytosol] => hydron [periplasm] + 3H-indole [periplasm]
   Genes: DMHIMHME_00451 and DMHIMHME_00452 and DMHIMHME_00674

27. succinate transport via proton symport (2 H) (periplasm) (SUCCt2_2pp)
   2 hydron [periplasm] + succinate(2-) [periplasm] => 2 hydron [cytosol] + succinate(2-) [cytosol]
   Genes: DMHIMHME_00184 or DMHIMHME_03972

28. L-proline reversible transport via proton symport (periplasm) (PROt2rpp)
   hydron [periplasm] + L-proline [periplasm] <=> hydron [cytosol] + L-proline [cytosol]
   Genes: DMHIMHME_04342 or DMHIMHME_03574

29. D-fructuronate transport via proton symport, reversible (periplasm) (FRUURt2rpp)
   D-fructofuranuronate [periplasm] + hydron [periplasm] <=> D-fructofuranuronate [cytosol] + hydron [cytosol]
   Genes: DMHIMHME_04062

30. D-glycerate transport via proton symport, reversible (periplasm) (GLYCAt2rpp)
   D-glycerate [periplasm] + hydron [periplasm] <=> D-glycerate [cytosol] + hydron [cytosol]
   Genes: DMHIMHME_00586 or DMHIMHME_01056

31. L-glutamate transport via proton symport, reversible (periplasm) (GLUt2rpp)
   L-glutamate(1-) [periplasm] + hydron [periplasm] <=> L-glutamate(1-) [cytosol] + hydron [cytosol]
   Genes: DMHIMHME_04382

32. 4-aminobutyrate/glutamate antiport (periplasm) (GLUABUTt7pp)
   gamma-aminobutyric acid [cytosol] + L-glutamate(1-) [periplasm] <=> gamma-aminobutyric acid [periplasm] + L-glutamate(1-) [cytosol]
   Genes: DMHIMHME_02321

33. 4-aminobutyrate transport in via proton symport (periplasm) (ABUTt2pp)
   gamma-aminobutyric acid [periplasm] + hydron [periplasm] => gamma-aminobutyric acid [cytosol] + hydron [cytosol]
   Genes: DMHIMHME_01184

34. 3-hydroxycinnamic acid transport via proton symport, reversible (periplasm) (HCINNMt2rpp)
   trans-3-coumarate [periplasm] + hydron [periplasm] <=> trans-3-coumarate [cytosol] + hydron [cytosol]
   Genes: DMHIMHME_03612

35. L-histidine reversible transport via proton symport (periplasm) (HISt2rpp)
   hydron [periplasm] + L-histidine zwitterion [periplasm] <=> hydron [cytosol] + L-histidine zwitterion [cytosol]
   Genes: DMHIMHME_03868

36. D-galacturonate transport via proton symport, reversible (periplasm) (GALURt2rpp)
   aldehydo-D-galacturonate [periplasm] + hydron [periplasm] <=> aldehydo-D-galacturonate [cytosol] + hydron [cytosol]
   Genes: DMHIMHME_00615

37. D-gluconate transport via proton symport, reversible (periplasm) (GLCNt2rpp)
   D-gluconate [periplasm] + hydron [periplasm] <=> D-gluconate [cytosol] + hydron [cytosol]
   Genes: DMHIMHME_04062 or DMHIMHME_00283 or DMHIMHME_00305

38. D-glucarate transport via proton symport, reversible (periplasm) (GLCRt2rpp)
   D-glucarate(2-) [periplasm] + hydron [periplasm] <=> D-glucarate(2-) [cytosol] + hydron [cytosol]
   Genes: DMHIMHME_00586 or DMHIMHME_01056

39. 3-phenylpropionate transport via proton symport, reversible (periplasm) (PPPNt2rpp)
   hydron [periplasm] + 3-phenylpropionate [periplasm] <=> hydron [cytosol] + 3-phenylpropionate [cytosol]
   Genes: DMHIMHME_01265

40. D-glucuronate transport via proton symport, reversible (periplasm) (GLCURt2rpp)
   D-glucopyranuronate [periplasm] + hydron [periplasm] <=> D-glucopyranuronate [cytosol] + hydron [cytosol]
   Genes: DMHIMHME_04575 or DMHIMHME_00615

41. glycolate transport via proton symport, reversible (periplasm) (GLYCLTt2rpp)
   glycolate [periplasm] + hydron [periplasm] <=> glycolate [cytosol] + hydron [cytosol]
   Genes: DMHIMHME_00106 or DMHIMHME_00751

42. 3-(3-hydroxyphenyl)propionate transport via proton symport, reversible (periplasm) (HPPPNt2rpp)
   3-(3-hydroxyphenyl)propanoate [periplasm] + hydron [periplasm] <=> 3-(3-hydroxyphenyl)propanoate [cytosol] + hydron [cytosol]
   Genes: DMHIMHME_03612

43. hexanoate transport via proton symport, reversible (periplasm) (HEXt2rpp)
   hydron [periplasm] + hexanoate [periplasm] <=> hydron [cytosol] + hexanoate [cytosol]
   Genes: DMHIMHME_01548

44. D-lactate transport via proton symport (periplasm) (D_LACt2pp)
   hydron [periplasm] + (R)-lactate [periplasm] <=> hydron [cytosol] + (R)-lactate [cytosol]
   Genes: DMHIMHME_00106 or DMHIMHME_00751

45. L-phenylalanine reversible transport via proton symport (periplasm) (PHEt2rpp)
   hydron [periplasm] + L-phenylalanine zwitterion [periplasm] <=> hydron [cytosol] + L-phenylalanine zwitterion [cytosol]
   Genes: DMHIMHME_03432 or DMHIMHME_03868

46. 5-Methylthio-D-ribose transport via proton symport (periplasm) (5MTRtpp)
   S-methyl-5-thio-D-ribofuranose [cytosol] + hydron [cytosol] => S-methyl-5-thio-D-ribofuranose [periplasm] + hydron [periplasm]

47. thymidine transport in via proton symport (periplasm) (THMDt2pp)
   hydron [periplasm] + thymidine [periplasm] => hydron [cytosol] + thymidine [cytosol]
   Genes: DMHIMHME_00859 or DMHIMHME_01389

48. 3-hydroxypropionate transport via proton symport (periplasm) (3HPPtpp)
   3-hydroxypropionate [cytosol] + hydron [cytosol] => 3-hydroxypropionate [periplasm] + hydron [periplasm]

49. uridine transport in via proton symport (periplasm) (URIt2pp)
   hydron [periplasm] + uridine [periplasm] => hydron [cytosol] + uridine [cytosol]
   Genes: DMHIMHME_01378

50. L-idonate transport via proton symport, reversible (periplasm) (IDONt2rpp), EC 3.6.3
   hydron [periplasm] + L-idonate [periplasm] <=> hydron [cytosol] + L-idonate [cytosol]
   Genes: GAP

51. 5-Dehydro-D-gluconate transport via proton symport, reversible (periplasm) (5DGLCNt2rpp)
   5-dehydro-D-gluconate [periplasm] + hydron [periplasm] <=> 5-dehydro-D-gluconate [cytosol] + hydron [cytosol]
   Genes: GAP

52. p-aminobenzoyl glutamate:H+ symporter (4ABZGLUtr)
   N-(4-aminobenzoyl)-L-glutamate [periplasm] + hydron [periplasm] <=> N-(4-aminobenzoyl)-L-glutamate [cytosol] + hydron [cytosol]
   Genes: GAP

53. N-acetylneuraminate proton symport (periplasm) (ACNAMt2pp)
   N-acetyl-beta-neuraminate [periplasm] + hydron [periplasm] => N-acetyl-beta-neuraminate [cytosol] + hydron [cytosol]
   Genes: DMHIMHME_00498

54. adenosine transport in via proton symport (periplasm) (ADNt2pp)
   adenosine [periplasm] + hydron [periplasm] => adenosine [cytosol] + hydron [cytosol]
   Genes: DMHIMHME_00859 or DMHIMHME_01389

55. L-aspartate transport in via proton symport (periplasm) (ASPt2pp)
   L-aspartate(1-) [periplasm] + hydron [periplasm] => L-aspartate(1-) [cytosol] + hydron [cytosol]
   Genes: DMHIMHME_04382

56. succinate:aspartate antiporter (periplasm) (SUCASPtpp)
   L-aspartate(1-) [periplasm] + succinate(2-) [cytosol] <=> L-aspartate(1-) [cytosol] + succinate(2-) [periplasm]
   Genes: DMHIMHME_04305 or DMHIMHME_04330 or DMHIMHME_03375

57. L-aspartate uptake via facillitated diffusion (ASPtpp)
   L-aspartate(1-) [periplasm] <=> L-aspartate(1-) [cytosol]
   Genes: DMHIMHME_02637

58. succinate:fumarate antiporter (periplasm) (SUCFUMtpp)
   fumarate(2-) [periplasm] + succinate(2-) [cytosol] <=> fumarate(2-) [cytosol] + succinate(2-) [periplasm]
   Genes: DMHIMHME_04330 or DMHIMHME_03375 or DMHIMHME_04305

59. fumarate transport via diffusion in (periplasm) (FUMt1pp)
   fumarate(2-) [periplasm] <=> fumarate(2-) [cytosol]
   Genes: DMHIMHME_02637

60. Tartrate/succinate antiporter (periplasm) (TARTRt7pp)
   succinate(2-) [cytosol] + L-tartrate(2-) [periplasm] <=> succinate(2-) [periplasm] + L-tartrate(2-) [cytosol]
   Genes: DMHIMHME_00645

61. Succintate transport via proton symport (3 H) (periplasm) (SUCCt2_3pp)
   3 hydron [periplasm] + succinate(2-) [periplasm] => 3 hydron [cytosol] + succinate(2-) [cytosol]
   Genes: DMHIMHME_04330 or DMHIMHME_04305

62. Citrate transport via succinate antiport (periplasm) (CITt7pp)
   citrate(3-) [periplasm] + succinate(2-) [cytosol] => citrate(3-) [cytosol] + succinate(2-) [periplasm]
   Genes: DMHIMHME_03384

63. citrate transport out via proton antiport (periplasm) (CITt3pp)
   citrate(3-) [cytosol] + hydron [periplasm] => citrate(3-) [periplasm] + hydron [cytosol]

64. succinate:malate antiporter (periplasm) (SUCMALtpp)
   (S)-malate(2-) [periplasm] + succinate(2-) [cytosol] <=> (S)-malate(2-) [cytosol] + succinate(2-) [periplasm]
   Genes: DMHIMHME_04305 or DMHIMHME_04330 or DMHIMHME_03375

65. L-malate transport out via proton antiport (periplasm) (MALt3pp)
   hydron [periplasm] + (S)-malate(2-) [cytosol] => hydron [cytosol] + (S)-malate(2-) [periplasm]

66. Malate transport via proton symport (2 H) (periplasm) (MALt2_2pp)
   2 hydron [periplasm] + (S)-malate(2-) [periplasm] => 2 hydron [cytosol] + (S)-malate(2-) [cytosol]
   Genes: DMHIMHME_00184

67. Malate transport via proton symport (3 H) (periplasm) (MALt2_3pp)
   3 hydron [periplasm] + (S)-malate(2-) [periplasm] => 3 hydron [cytosol] + (S)-malate(2-) [cytosol]
   Genes: DMHIMHME_04330 or DMHIMHME_04305

68. succinate:D-tartrate antiporter (periplasm) (SUCTARTtpp)
   succinate(2-) [cytosol] + D-tartrate(2-) [periplasm] <=> succinate(2-) [periplasm] + D-tartrate(2-) [cytosol]
   Genes: DMHIMHME_04330

69. succinate transport via diffusion in (periplasm) (SUCCt1pp)
   succinate(2-) [periplasm] <=> succinate(2-) [cytosol]
   Genes: DMHIMHME_02637

70. Aspartate transport via proton symport (2 H) (periplasm) (ASPt2_2pp)
   L-aspartate(1-) [periplasm] + 2 hydron [periplasm] => L-aspartate(1-) [cytosol] + 2 hydron [cytosol]
   Genes: DMHIMHME_00184

71. L-asparate transport via proton symport (3 H) (periplasm) (ASPt2_3pp)
   L-aspartate(1-) [periplasm] + 3 hydron [periplasm] => L-aspartate(1-) [cytosol] + 3 hydron [cytosol]
   Genes: DMHIMHME_04305 or DMHIMHME_04330

72. deoxyguanosine transport in via proton symport (periplasm) (DGSNt2pp)
   2'-deoxyguanosine [periplasm] + hydron [periplasm] => 2'-deoxyguanosine [cytosol] + hydron [cytosol]
   Genes: DMHIMHME_00859

73. deoxyinosine transport in via proton symport (periplasm) (DINSt2pp)
   2'-deoxyinosine [periplasm] + hydron [periplasm] => 2'-deoxyinosine [cytosol] + hydron [cytosol]
   Genes: DMHIMHME_00859

74. deoxyuridine transport in via proton symport (periplasm) (DURIt2pp)
   2'-deoxyuridine [periplasm] + hydron [periplasm] => 2'-deoxyuridine [cytosol] + hydron [cytosol]
   Genes: DMHIMHME_01389 or DMHIMHME_00859

75. D-galactose transport in via proton symport (periplasm) (GALt2pp)
   alpha-D-galactose [periplasm] + hydron [periplasm] => alpha-D-galactose [cytosol] + hydron [cytosol]
   Genes: DMHIMHME_00883

76. Fumarate transport via proton symport (2 H) (periplasm) (FUMt2_2pp)
   fumarate(2-) [periplasm] + 2 hydron [periplasm] => fumarate(2-) [cytosol] + 2 hydron [cytosol]
   Genes: DMHIMHME_00184

77. Fumarate transport via proton symport (3 H) (periplasm) (FUMt2_3pp)
   fumarate(2-) [periplasm] + 3 hydron [periplasm] => fumarate(2-) [cytosol] + 3 hydron [cytosol]
   Genes: DMHIMHME_04305 or DMHIMHME_04330 or DMHIMHME_03375

78. cytosine transport in via proton symport (periplasm) (CSNt2pp)
   cytosine [periplasm] + hydron [periplasm] => cytosine [cytosol] + hydron [cytosol]
   Genes: DMHIMHME_03625

79. cytidine transport in via proton symport (periplasm) (CYTDt2pp)
   cytidine [periplasm] + hydron [periplasm] => cytidine [cytosol] + hydron [cytosol]
   Genes: DMHIMHME_01389 or DMHIMHME_00859

80. deoxyadenosine transport in via proton symport (periplasm) (DADNt2pp)
   2'-deoxyadenosine [periplasm] + hydron [periplasm] => 2'-deoxyadenosine [cytosol] + hydron [cytosol]
   Genes: DMHIMHME_01389 or DMHIMHME_00859

81. deoxycytidine transport in via proton symport (periplasm) (DCYTt2pp)
   2'-deoxycytidine [periplasm] + hydron [periplasm] => 2'-deoxycytidine [cytosol] + hydron [cytosol]
   Genes: DMHIMHME_01389 or DMHIMHME_00859

82. Lysine/Cadaverine antiporter (periplasm) (CADVtpp)
   cadaverine(2+) [cytosol] + hydron [periplasm] + L-lysinium(1+) [periplasm] => cadaverine(2+) [periplasm] + hydron [cytosol] + L-lysinium(1+) [cytosol]
   Genes: DMHIMHME_04311

83. L-lysine transport out via proton antiport (cytoplasm to periplasm) (LYSt3pp)
   hydron [periplasm] + L-lysinium(1+) [cytosol] => hydron [cytosol] + L-lysinium(1+) [periplasm]
   Genes: DMHIMHME_00908 or DMHIMHME_03123

84. L-lysine transport via ABC system (periplasm) (LYSabcpp), EC 3.6.3.21
   ATP(4-) [cytosol] + H2O [cytosol] + L-lysinium(1+) [periplasm] => ADP(3-) [cytosol] + hydron [cytosol] + L-lysinium(1+) [cytosol] + phosphate [cytosol]
   Genes: DMHIMHME_01467 and DMHIMHME_01469 and DMHIMHME_01465 and DMHIMHME_01468

85. L-lysine transport in via proton symport (periplasm) (LYSt2pp)
   hydron [periplasm] + L-lysinium(1+) [periplasm] => hydron [cytosol] + L-lysinium(1+) [cytosol]
   Genes: DMHIMHME_01616

86. enterochelin transport (secretion) (FEENTERtpp)
   enterobactin [cytosol] + hydron [periplasm] => enterobactin [periplasm] + hydron [cytosol]
   Genes: DMHIMHME_03405

87. putrescine transport in via proton symport (PTRCt2pp)
   hydron [periplasm] + 1,4-butanediammonium [periplasm] => hydron [cytosol] + 1,4-butanediammonium [cytosol]
   Genes: DMHIMHME_03304 or DMHIMHME_01751

88. putrescine/ornithine antiporter (periplasm) (PTRCORNt7pp)
   L-ornithinium(1+) [cytosol] + 1,4-butanediammonium [periplasm] <=> L-ornithinium(1+) [periplasm] + 1,4-butanediammonium [cytosol]
   Genes: DMHIMHME_03304

89. ornithine transport via ABC system (periplasm) (ORNabcpp), EC 3.6.3.21
   ATP(4-) [cytosol] + H2O [cytosol] + L-ornithinium(1+) [periplasm] => ADP(3-) [cytosol] + hydron [cytosol] + L-ornithinium(1+) [cytosol] + phosphate [cytosol]
   Genes: DMHIMHME_01468 and DMHIMHME_01467 and DMHIMHME_01469 and DMHIMHME_01465

90. arginine/ornithine antiporter (periplasm) (ARGORNt7pp)
   L-argininium(1+) [periplasm] + L-ornithinium(1+) [cytosol] <=> L-argininium(1+) [cytosol] + L-ornithinium(1+) [periplasm]
   Genes: DMHIMHME_02255

91. Arginine/agmatine antiport (periplasm) (ARGAGMt7pp)
   agmatinium(2+) [cytosol] + L-argininium(1+) [periplasm] <=> agmatinium(2+) [periplasm] + L-argininium(1+) [cytosol]
   Genes: DMHIMHME_04337

92. L-arginine transport out via proton antiport (cytoplasm to periplasm) (ARGt3pp)
   L-argininium(1+) [cytosol] + hydron [periplasm] => L-argininium(1+) [periplasm] + hydron [cytosol]
   Genes: DMHIMHME_00908

93. L-arginine transport via ABC system (periplasm) (ARGabcpp), EC 3.6.3.21
   L-argininium(1+) [periplasm] + ATP(4-) [cytosol] + H2O [cytosol] => ADP(3-) [cytosol] + L-argininium(1+) [cytosol] + hydron [cytosol] + phosphate [cytosol]
   Genes: (DMHIMHME_01467 and DMHIMHME_01469 and DMHIMHME_01465 and DMHIMHME_01468) or (DMHIMHME_03133 and DMHIMHME_03137 and DMHIMHME_03134 and DMHIMHME_03135 and DMHIMHME_03136)

94. Lipoate transport via proton symport (periplasm) (LIPOt2pp)
   hydron [periplasm] + (R)-lipoic acid [periplasm] => hydron [cytosol] + (R)-lipoic acid [cytosol]

95. shikimate transport in via proton symport (periplasm) (SKMt2pp)
   hydron [periplasm] + shikimate [periplasm] => hydron [cytosol] + shikimate [cytosol]
   Genes: DMHIMHME_01818

96. melibiose transport in via symport (periplasm) (MELIBt2pp)
   hydron [periplasm] + melibiose [periplasm] => hydron [cytosol] + melibiose [cytosol]
   Genes: DMHIMHME_03622

97. melibiose transport in via antiport (periplasm) (MELIBt3ipp)
   hydron [periplasm] + melibiose [cytosol] => hydron [cytosol] + melibiose [periplasm]
   Genes: DMHIMHME_02296

98. L-rhamnose transport via proton symport (periplasm) (RMNtpp)
   hydron [periplasm] + L-rhamnopyranose [periplasm] => hydron [cytosol] + L-rhamnopyranose [cytosol]
   Genes: DMHIMHME_04577

99. inosine transport in via proton symport (periplasm) (INSt2pp)
   hydron [periplasm] + inosine [periplasm] => hydron [cytosol] + inosine [cytosol]
   Genes: DMHIMHME_00859 or DMHIMHME_01378 or DMHIMHME_01389

100. inosine transport out via proton antiport (perisplasm) (INSt3pp)
   hydron [periplasm] + inosine [cytosol] => hydron [cytosol] + inosine [periplasm]
   Genes: DMHIMHME_00039

101. L-Lyxose transport via proton symport (periplasm) (LYXt2pp)
   hydron [periplasm] + L-lyxopyranose [periplasm] => hydron [cytosol] + L-lyxopyranose [cytosol]
   Genes: DMHIMHME_04577

102. Lactose transport via proton aniport (periplasm) (LCTSt3ipp)
   hydron [periplasm] + lactose [cytosol] => hydron [cytosol] + lactose [periplasm]
   Genes: DMHIMHME_02296 or DMHIMHME_01603

103. Lactose transport via proton symport (periplasm) (LCTStpp)
   hydron [periplasm] + lactose [periplasm] => hydron [cytosol] + lactose [cytosol]
   Genes: DMHIMHME_03622

104. D-glucose transport in via proton symport (periplasm) (GLCt2pp)
   D-glucopyranose [periplasm] + hydron [periplasm] => D-glucopyranose [cytosol] + hydron [cytosol]
   Genes: DMHIMHME_00883

105. xanthine transport in via proton symport (periplasm) (XANt2pp)
   hydron [periplasm] + 7H-xanthine [periplasm] => hydron [cytosol] + 7H-xanthine [cytosol]
   Genes: DMHIMHME_00946 or DMHIMHME_00057 or DMHIMHME_00941

106. xanthine reversible transport (periplasm) (XANtpp)
   7H-xanthine [periplasm] <=> 7H-xanthine [cytosol]

107. guanine transport in via proton symport (periplasm) (GUAt2pp)
   guanine [periplasm] + hydron [periplasm] => guanine [cytosol] + hydron [cytosol]
   Genes: DMHIMHME_00057

108. Guanine transport via diffusion (periplasm) (GUAtpp)
   guanine [periplasm] <=> guanine [cytosol]
   Genes: DMHIMHME_00944 or DMHIMHME_04397

109. formate transport via proton symport (uptake only, periplasm) (FORt2pp)
   formate [periplasm] + hydron [periplasm] => formate [cytosol] + hydron [cytosol]
   Genes: DMHIMHME_03045

110. formate transport via diffusion (cytoplasm to periplasm) (FORtppi)
   formate [cytosol] => formate [periplasm]
   Genes: DMHIMHME_03045

111. manganese (Mn+2) transport in via proton symport (periplasm) (MNt2pp)
   hydron [periplasm] + manganese(2+) [periplasm] => hydron [cytosol] + manganese(2+) [cytosol]
   Genes: DMHIMHME_01390

112. L-homoserineserine efflux via proton symport (HOMt2pp)
   hydron [periplasm] + L-homoserine [cytosol] => hydron [cytosol] + L-homoserine [periplasm]
   Genes: DMHIMHME_03183 or DMHIMHME_04678

113. uracil transport in via proton symport (periplasm) (URAt2pp)
   hydron [periplasm] + uracil [periplasm] => hydron [cytosol] + uracil [cytosol]
   Genes: DMHIMHME_01308 or DMHIMHME_02902

114. uracil export via facillitated diffusion (periplasm) (URAtpp)
   uracil [cytosol] => uracil [periplasm]

115. guanosine transport in via proton symport (periplasm) (GSNt2pp)
   guanosine [periplasm] + hydron [periplasm] => guanosine [cytosol] + hydron [cytosol]
   Genes: DMHIMHME_00859

116. guanosine transport out via proton antiport (periplasm) (GSNt3pp)
   guanosine [cytosol] + hydron [periplasm] => guanosine [periplasm] + hydron [cytosol]
   Genes: DMHIMHME_00039

117. Glycine betaine transport via proton symport (periplasm) (GLYBt2pp)
   glycine betaine [periplasm] + hydron [periplasm] => glycine betaine [cytosol] + hydron [cytosol]
   Genes: DMHIMHME_04342

118. Glycine betaine transport via proton antiport (periplasm) (GLYBt3pp)
   glycine betaine [cytosol] + hydron [periplasm] => glycine betaine [periplasm] + hydron [cytosol]
   Genes: DMHIMHME_01874

119. Glycine betaine transport via ABC system (periplasm) (GLYBabcpp)
   ATP(4-) [cytosol] + glycine betaine [periplasm] + H2O [cytosol] => ADP(3-) [cytosol] + glycine betaine [cytosol] + hydron [cytosol] + phosphate [cytosol]
   Genes: (DMHIMHME_01640 and DMHIMHME_01642 and DMHIMHME_01641 and DMHIMHME_01643) or (DMHIMHME_01170 and DMHIMHME_01168 and DMHIMHME_01169)

120. D-galactonate transport via proton symport (periplasm) (GALCTNt2pp)
   D-galactonate [periplasm] + hydron [periplasm] => D-galactonate [cytosol] + hydron [cytosol]
   Genes: DMHIMHME_00012

121. D-serine transport in via proton symport (periplasm) (DSERt2pp)
   hydron [periplasm] + D-serine [periplasm] => hydron [cytosol] + D-serine [cytosol]
   Genes: DMHIMHME_04226

122. L-threonine efflux transport via proton antiport (periplasm) (THRt2pp)
   hydron [periplasm] + L-threonine zwitterion [cytosol] => hydron [cytosol] + L-threonine zwitterion [periplasm]
   Genes: DMHIMHME_03183 or DMHIMHME_04680

123. L-threonine transport via ABC system (periplasm) (THRabcpp)
   ATP(4-) [cytosol] + H2O [cytosol] + L-threonine zwitterion [periplasm] => ADP(3-) [cytosol] + hydron [cytosol] + phosphate [cytosol] + L-threonine zwitterion [cytosol]
   Genes: DMHIMHME_00268 and DMHIMHME_00269 and DMHIMHME_00262 and DMHIMHME_00267 and DMHIMHME_00270

124. L-threonine  via sodium symport (periplasm) (THRt4pp)
   sodium(1+) [periplasm] + L-threonine zwitterion [periplasm] => sodium(1+) [cytosol] + L-threonine zwitterion [cytosol]
   Genes: DMHIMHME_00619

125. L-threonine reversible transport via proton symport (periplasm) (THRt2rpp)
   hydron [periplasm] + L-threonine zwitterion [periplasm] => hydron [cytosol] + L-threonine zwitterion [cytosol]
   Genes: DMHIMHME_00592

126. Orotate transport via proton symport (2 H) (periplasm) (OROTt2_2pp)
   2 hydron [periplasm] + orotate [periplasm] => 2 hydron [cytosol] + orotate [cytosol]
   Genes: DMHIMHME_00184

127. D-Malate transport via proton symport (2 H) (periplasm) (MALDt2_2pp)
   2 hydron [periplasm] + (R)-malate(2-) [periplasm] => 2 hydron [cytosol] + (R)-malate(2-) [cytosol]
   Genes: DMHIMHME_00184

128. choline transport via proton symport (periplasm) (CHLt2pp)
   choline [periplasm] + hydron [periplasm] => choline [cytosol] + hydron [cytosol]
   Genes: DMHIMHME_03644

129. choline transport via proton antiport (periplasm) (CHLt3pp)
   choline [cytosol] + hydron [periplasm] => choline [periplasm] + hydron [cytosol]
   Genes: DMHIMHME_01874

130. choline transport via ABC system (periplasm) (CHLabcpp)
   ATP(4-) [cytosol] + choline [periplasm] + H2O [cytosol] => ADP(3-) [cytosol] + choline [cytosol] + hydron [cytosol] + phosphate [cytosol]
   Genes: DMHIMHME_01642 and DMHIMHME_01643 and DMHIMHME_01640 and DMHIMHME_01641

131. glycine transport in via proton symport (periplasm) (GLYt2pp)
   glycine [periplasm] + hydron [periplasm] => glycine [cytosol] + hydron [cytosol]
   Genes: DMHIMHME_04226

132. glycine transport via facillitated diffusion (GLYtpp)
   glycine [cytosol] <=> glycine [periplasm]
   Genes: DMHIMHME_04558

133. glycine transport in via sodium symport (periplasm) (GLYt4pp)
   glycine [periplasm] + sodium(1+) [periplasm] => glycine [cytosol] + sodium(1+) [cytosol]
   Genes: DMHIMHME_03975

134. L-alanine transport in via proton symport (periplasm) (ALAt2pp)
   L-alanine [periplasm] + hydron [periplasm] => L-alanine [cytosol] + hydron [cytosol]
   Genes: DMHIMHME_04226 or DMHIMHME_04313

135. L-alanine export via facilited diffusion (ALAtpp)
   L-alanine [cytosol] => L-alanine [periplasm]
   Genes: DMHIMHME_01177

136. L-alanine transport via ABC system (periplasm) (ALAabcpp)
   L-alanine [periplasm] + ATP(4-) [cytosol] + H2O [cytosol] => ADP(3-) [cytosol] + L-alanine [cytosol] + hydron [cytosol] + phosphate [cytosol]
   Genes: DMHIMHME_00270 and DMHIMHME_00268 and DMHIMHME_00269 and DMHIMHME_00262 and DMHIMHME_00267

137. L-alanine transport in via sodium symport (periplasm) (ALAt4pp)
   L-alanine [periplasm] + sodium(1+) [periplasm] => L-alanine [cytosol] + sodium(1+) [cytosol]
   Genes: DMHIMHME_03975

138. L-phenylalanine transport out (periplasm) (PHEtipp)
   L-phenylalanine zwitterion [cytosol] => L-phenylalanine zwitterion [periplasm]
   Genes: DMHIMHME_02335

139. L-tyrosine transport out (periplasm) (TYRtipp)
   L-tyrosine [cytosol] => L-tyrosine [periplasm]
   Genes: DMHIMHME_02335

140. L-tryptophan transport out (periplasm) (TRPtipp)
   L-tryptophan zwitterion [cytosol] => L-tryptophan zwitterion [periplasm]
   Genes: DMHIMHME_02335

141. taurine transport via ABC system (periplasm) (TAURabcpp), EC 3.6.3.36
   ATP(4-) [cytosol] + H2O [cytosol] + taurine [periplasm] => ADP(3-) [cytosol] + hydron [cytosol] + phosphate [cytosol] + taurine [cytosol]
   Genes: DMHIMHME_03607 and DMHIMHME_03605 and DMHIMHME_03606

142. NMN transport via NMN glycohydrolase (periplasm) (NMNt7pp), EC 3.2.2.14
   H2O [cytosol] + NMN(-) [periplasm] => hydron [cytosol] + nicotinamide [cytosol] + D-ribofuranose 5-phosphate(2-) [cytosol]

143. thiamine transport via ABC system (periplasm) (THMabcpp)
   ATP(4-) [cytosol] + H2O [cytosol] + thiamine(1+) [periplasm] => ADP(3-) [cytosol] + hydron [cytosol] + phosphate [cytosol] + thiamine(1+) [cytosol]
   Genes: DMHIMHME_03910 and DMHIMHME_03908 and DMHIMHME_03909

144. trehalose transport via PEP:Pyr PTS (periplasm) (TREptspp), EC 2.7.1.69
   phosphonatoenolpyruvate [cytosol] + alpha,alpha-trehalose [periplasm] => pyruvate [cytosol] + alpha,alpha-trehalose 6-phosphate(2-) [cytosol]
   Genes: DMHIMHME_01366 and DMHIMHME_04197 and DMHIMHME_01367 and DMHIMHME_01368

145. D-xylose transport via ABC system (periplasm) (XYLabcpp)
   ATP(4-) [cytosol] + H2O [cytosol] + D-xylopyranose [periplasm] => ADP(3-) [cytosol] + hydron [cytosol] + phosphate [cytosol] + D-xylopyranose [cytosol]
   Genes: DMHIMHME_00141 and DMHIMHME_00143 and DMHIMHME_00142

146. Cob(1)alamin transport via ABC system (periplasm) (CBL1abcpp), EC 3.6.3.33
   ATP(4-) [cytosol] + cob(I)alamin(1-) [periplasm] + H2O [cytosol] => ADP(3-) [cytosol] + cob(I)alamin(1-) [cytosol] + hydron [cytosol] + phosphate [cytosol]
   Genes: DMHIMHME_02149 and DMHIMHME_03812 and DMHIMHME_02147

147. N-Acetyl-D-glucosamine transport via PEP:Pyr PTS  (periplasm) (ACGAptspp)
   N-acetyl-D-glucosamine [periplasm] + phosphonatoenolpyruvate [cytosol] => N-acetyl-D-glucosamine 6-phosphate(2-) [cytosol] + pyruvate [cytosol]
   Genes: (DMHIMHME_01367 and DMHIMHME_01366 and DMHIMHME_01368 and DMHIMHME_02815) or (DMHIMHME_01368 and DMHIMHME_01367 and DMHIMHME_03323)

148. N-acetyl-D-mannosamine transport via PTS  (periplasm) (ACMANAptspp)
   N-acetyl-D-mannosamine [periplasm] + phosphonatoenolpyruvate [cytosol] => N-acetyl-D-mannopyranosamine 6-phosphate(2-) [cytosol] + pyruvate [cytosol]
   Genes: DMHIMHME_01368 and DMHIMHME_02048 and DMHIMHME_01367 and DMHIMHME_02049 and DMHIMHME_02047

149. M-diaminopimelic acid ABC transport (periplasm) (DAPabcpp)
   meso-2,6-diaminopimelic acid dizwitterion [periplasm] + ATP(4-) [cytosol] + H2O [cytosol] => meso-2,6-diaminopimelic acid dizwitterion [cytosol] + ADP(3-) [cytosol] + hydron [cytosol] + phosphate [cytosol]

150. Na+/Acetate symport (periplasm) (ACt4pp)
   acetate [periplasm] + sodium(1+) [periplasm] => acetate [cytosol] + sodium(1+) [cytosol]
   Genes: DMHIMHME_04392

151. Dihydroxyacetone transport via facilitated diffusion (periplasm) (DHAtpp)
   dihydroxyacetone [periplasm] <=> dihydroxyacetone [cytosol]

152. D-allose transport via ABC system (periplasm) (ALLabcpp)
   aldehydo-D-allose [periplasm] + ATP(4-) [cytosol] + H2O [cytosol] => ADP(3-) [cytosol] + aldehydo-D-allose [cytosol] + hydron [cytosol] + phosphate [cytosol]
   Genes: DMHIMHME_04365 and DMHIMHME_04364 and DMHIMHME_04366

153. L-aspartate transport via ABC system (periplasm) (ASPabcpp), EC 3.6.3.21
   L-aspartate(1-) [periplasm] + ATP(4-) [cytosol] + H2O [cytosol] => ADP(3-) [cytosol] + L-aspartate(1-) [cytosol] + hydron [cytosol] + phosphate [cytosol]
   Genes: DMHIMHME_03345 and DMHIMHME_03347 and DMHIMHME_03344 and DMHIMHME_03346

154. Hypoxanthine transport (periplasm) (HYXNtpp)
   hypoxanthine [periplasm] <=> hypoxanthine [cytosol]
   Genes: DMHIMHME_04397 or DMHIMHME_00944

155. Nicotinic acid uptake (periplasm) (NACtpp)
   nicotinate [periplasm] => nicotinate [cytosol]

156. Carnitine/butyrobetaine antiporter (periplasm) (CRNt7pp)
   (R)-carnitine [periplasm] + 4-(trimethylammonio)butanoate [cytosol] => (R)-carnitine [cytosol] + 4-(trimethylammonio)butanoate [periplasm]
   Genes: DMHIMHME_03941

157. D-fructose transport via PEP:Pyr PTS (periplasm) (FRUptspp)
   beta-D-fructofuranose [periplasm] + phosphonatoenolpyruvate [cytosol] => beta-D-fructofuranose 1-phosphate(2-) [cytosol] + pyruvate [cytosol]
   Genes: DMHIMHME_01368 and DMHIMHME_01606 and DMHIMHME_01604 and DMHIMHME_01367

158. D-sorbitol transport via PEP:Pyr PTS (periplasm) (SBTptspp)
   phosphonatoenolpyruvate [cytosol] + D-glucitol [periplasm] => pyruvate [cytosol] + D-glucitol 6-phosphate(2-) [cytosol]
   Genes: DMHIMHME_01367 and DMHIMHME_01141 and DMHIMHME_01142 and DMHIMHME_01143 and DMHIMHME_01368

159. butanesulfonate transport via ABC system (periplasm) (BUTSO3abcpp)
   ATP(4-) [cytosol] + butane-1-sulfonate [periplasm] + H2O [cytosol] => ADP(3-) [cytosol] + butane-1-sulfonate [cytosol] + hydron [cytosol] + phosphate [cytosol]
   Genes: (DMHIMHME_02958 and DMHIMHME_02959 and DMHIMHME_02956) or (DMHIMHME_03606 and DMHIMHME_03607 and DMHIMHME_03605)